Dermacoccus_nishinomiyaensis (opencobra/cobratoolbox): Heme synthesis
Organism: Dermacoccus nishinomiyaensis
10 reactions and 10 genes.

reaction | equation | compartment | EC | gene rule | PMID
G1SAT: glutamate-1-semialdehyde aminotransferase | L-Glutamate 1-semialdehyde ⇌ 5-Amino-4-oxopentanoate | cytosol | 5.4.3.8 | g.244937.CDS.2514 | -
PPBNGS: porphobilinogen synthase | 2 5-Amino-4-oxopentanoate → 2 H2O + H+ + Porphobilinogen | cytosol | 4.2.1.24 | g.244937.CDS.2009 | -
HMBS: hydroxymethylbilane synthase | H2O + 4 Porphobilinogen → 4 Ammonium + Hydroxymethylbilane | cytosol | 2.5.1.61, 4.3.1.8 | g.244937.CDS.2196 | -
UPP3S: uroporphyrinogen-III synthase | Hydroxymethylbilane → H2O + Uroporphyrinogen III | cytosol | 4.2.1.75 | g.244937.CDS.2054 or g.244937.CDS.720 | -
UPPDC1: uroporphyrinogen decarboxylase (uroporphyrinogen III) | 4 H+ + Uroporphyrinogen III → 4 CO2 + Coproporphyrinogen III | cytosol | 4.1.1.37 | g.244937.CDS.1800 | -
CPPPGO: coproporphyrinogen oxidase (O2 required) | 2 H+ + O2 + Coproporphyrinogen III → 2 H2O + 2 CO2 + Protoporphyrinogen IX | cytosol | 1.3.3.3 | g.244937.CDS.1806 | -
PPPH: protoporphyrin hydrolase | 3 O2 + 2 Protoporphyrinogen IX → 6 H2O + 2 Protoporphyrin | cytosol | - | g.244937.CDS.1546 | -
FCLTc: Ferrochelatase, cytosol | Fe2+ + Protoporphyrin → 2 H+ + Protoheme | cytosol | - | g.244937.CDS.1893 | -
HEMEOS: Heme O synthase | H2O + Protoheme + Farnesyl diphosphate → Diphosphate + Heme O | cytosol | 2.5.1.- | g.244937.CDS.1599 | -
UPPDC2b: uroporphyrinogen decarboxylase (uroporphyrinogen I) | 4 H+ + UroporphyrinogenI → 4 CO2 + Coproporphyrinogen I | cytosol | - | g.244937.CDS.1800 | -

Genes: g.244937.CDS.1806, g.244937.CDS.1893, g.244937.CDS.2514, g.244937.CDS.1599, g.244937.CDS.2196, g.244937.CDS.2009, g.244937.CDS.1546, g.244937.CDS.2054, g.244937.CDS.720, g.244937.CDS.1800